De Novo Triacylglycerol Biosynthesis TG(15:0/24:1(15Z)/15:0) (SMP0017278, PW018153)

Organism: Homo sapiens
Category: Metabolic

Description
A triglyceride (TG, triacylglycerol, TAG, or triacylglyceride) is an ester derived from glycerol and three fatty acids. Triglycerides are the main constituents of body fat in humans and other animals, as well as vegetable fat. They are also present in the blood to enable the bidirectional transference of adipose fat and blood glucose from the liver, and are a major component of human skin oils. (Wikipedia) De novo biosynthesis of triglycerides is also known as the phosphatidic acid pathway, and it is mainly associated with the liver and adipose tissue. All membrane-localized enzymes are coloured dark green in the image. First, dihydroxyacetone phosphate (or glycerone phosphate) from glycolysis is used by the cytosolic enzyme glycerol-3-phosphate dehydrogenase [NAD(+)] to synthesize sn-glycerol 3-phosphate. Second, the mitochondrial outer membrane enzyme glycerol-3-phosphate acyltransferase esterifies an acyl-group to the sn-1 position of sn-glycerol 3-phosphate to form 1-acyl-sn-glycerol 3-phosphate (lysophosphatidic acid or LPA). The next three steps are localized to the endoplasmic reticulum membrane. The enzyme 1-acyl-sn-glycerol-3-phosphate acyltransferase converts LPA into phosphatidic acid (1,2-diacyl-sn-glycerol 3-phosphate) by esterifying an acyl-group to the sn-2 position of the glycerol backbone. Next, magnesium-dependent phosphatidate phosphatase catalyzes the conversion of phosphatidic acid into diacylglycerol. Last, the enzyme diacylglycerol O-acyltransferase synthesizes triacylglycerol from diacylglycerol and a fatty acyl-CoA.

Steps
1. NADH + Dihydroxyacetone phosphate + Hydrogen Ion => NAD + Glycerol 3-phosphate; catalyst: Glycerol-3-phosphate dehydrogenase [NAD(+)], cytoplasmic (GPD1)
2. Pentadecanoyl-CoA + Glycerol 3-phosphate => Coenzyme A + LPA(15:0/0:0); catalyst: Glycerol-3-phosphate acyltransferase 1, mitochondrial (GPAM)
3. Nervonoyl-CoA + LPA(15:0/0:0) => Coenzyme A + PA(15:0/24:1(15Z)); catalyst: 1-acyl-sn-glycerol-3-phosphate acyltransferase alpha (AGPAT1)
4. Water + PA(15:0/24:1(15Z)) => DG(15:0/24:1(15Z)/0:0) + Phosphate; catalyst: Phosphatidate phosphatase LPIN1 (LPIN1)
5. DG(15:0/24:1(15Z)/0:0) + Pentadecanoyl-CoA => Coenzyme A + TG(15:0/24:1(15Z)/15:0); catalyst: Diacylglycerol O-acyltransferase 1 (DGAT1)

Linked pathways
Glycolysis via Dihydroxyacetone phosphate

Proteins
Glycerol-3-phosphate acyltransferase 1, mitochondrial (GPAM, Q9HCL2); Glycerol-3-phosphate dehydrogenase [NAD(+)], cytoplasmic (GPD1, P21695); 1-acyl-sn-glycerol-3-phosphate acyltransferase alpha (AGPAT1, Q99943); Diacylglycerol O-acyltransferase 1 (DGAT1, O75907); Phosphatidate phosphatase LPIN1 (LPIN1, Q14693)

Metabolites
Coenzyme A; DG(15:0/24:1(15Z)/0:0); Dihydroxyacetone phosphate; Glycerol 3-phosphate; Hydrogen Ion; LPA(15:0/0:0); NAD; NADH; Nervonoyl-CoA; PA(15:0/24:1(15Z)); Pentadecanoyl-CoA; Phosphate; TG(15:0/24:1(15Z)/15:0); Water

References
PMID 18238778, PMID 21873652, PMID 16214399, PMID 8944226, PMID 24549054, PMID 7772607, PMID 14702039, PMID 17974005